# Tropane, piperidine and pyridine alkaloid biosynthesis - Hymenobacter sp. NBH84
KEGG pathway hyme00960
Organism: Hymenobacter sp. NBH84
Projected from a reference pathway through KEGG orthologs, so not all of it need apply to this organism.
Only part of this genome's gene assignments is listed here.
Class: Metabolism > Biosynthesis of other secondary metabolites

[Reactions]
  L-Phenylalanine <=> Phenylpyruvate. L-Phenylalanine + 2-Oxoglutarate <=> Phenylpyruvate + L-Glutamate (R00694, EC 2.6.1.9). Catalysed by histidinol-phosphate aminotransferase: hisC (F1C16_07220).
